AGORA2 Escherichia coli KTE236: Ascorbate and aldarate metabolism
Organism: Escherichia coli KTE236
8 reactions and 12 genes.

1. 2-Dehydro-3-deoxy-L-arabinonate hydro-lyase (2DDPENTHL), EC 4.2.1.43
   2-Dehydro-3-deoxy-L-pentonate -> 2,5-Dioxopentanoate + H2O  (cytosol)
   Genes: WP_000048190.1 or A197_RS09855 or WP_001551316.1 or A197_RS09930

2. L-ascorbate 6-phosphate lactonase (ASCBPL), EC 3.1.1.-
   L-ascorbate-6-phosphate + H2O -> 3-keto-L-gulonate-6-phosphate + H+  (cytosol)
   Genes: A197_RS22265

3. galactarate dehydratase (GALCTD), EC 4.2.1.42
   D-Galactarate -> 5-Dehydro-4-deoxy-D-glucarate + H2O  (cytosol)
   Genes: A197_RS03945 or (A197_RS00335 or WP_001551965.1)

4. 5-dehydro-4-deoxyglucarate aldolase (GLCRAL), EC 4.1.2.20
   5-Dehydro-4-deoxy-D-glucarate -> 2-Hydroxy-3-oxopropanoate + Pyruvate  (cytosol)
   Genes: A197_RS03955

5. 2-dehydro-3-deoxyglucarate aldolase (EC 4.1.2.20) (2DH3DGLCA)
   2-Hydroxy-3-oxopropanoate + Pyruvate <-> 2-Dehydro-3-deoxy-D-glucarate  (cytosol)
   Genes: A197_RS03955

6. glucarate dehydratase (GLCRD), EC 4.2.1.40
   D-glucarate(2-) -> 5-Dehydro-4-deoxy-D-glucarate + H2O  (cytosol)
   Genes: WP_001551565.1 or A197_RS06225

7. D-glucarate hydro-lyase (GLCRHL), EC 4.2.1.40
   D-glucarate(2-) -> 2-Dehydro-3-deoxy-D-glucarate + H2O  (cytosol)
   Genes: WP_001551565.1 or A197_RS06225

8. L-Gulono-1,4-lactone lactonohydrolase (LGCN14LACH)
   L-gulono-1,4-lactone + H2O <-> L-gulonate + H+  (cytosol)
   Genes: WP_000635534.1

Genes: WP_000048190.1, A197_RS09855, WP_001551316.1, A197_RS09930, A197_RS03955, A197_RS22265, A197_RS03945, A197_RS00335, WP_001551965.1, WP_001551565.1, A197_RS06225, WP_000635534.1